Transport, extracellular in Mus musculus (part 22 of 34)
Subsystem of Mus musculus (SchroederLabWSU/ecMMU1868-TPS), a genome-scale metabolic model of Mus musculus. It holds 6163 reactions and 291 genes.

reaction | equation | compartment | EC | gene rule | PMID
CE4890te2: Facilitated Diffusion Through Uniport Oct2 into Extracellular Space | N-Methylsalsolinol [cytoplasm] => N-Methylsalsolinol [extracellular] | several | - | Slc22a2 | -
CE4890te_REV: Transport by Pmat Transporter into Extracellular Space (reversible) | N-Methylsalsolinol [extracellular] + H+ [extracellular] => N-Methylsalsolinol [cytoplasm] + H+ [cytoplasm] | several | - | Slc29a4 | -
CE5629t: Transport of 6, 7-Dihydroxy-1, 2, 3, 4-Tetrahydroisoquinoline | 1,2-Dehydrosalsolinol [cytoplasm] => 1,2-Dehydrosalsolinol [extracellular] | several | - | - | -
CE5629t_REV: Transport of 6, 7-Dihydroxy-1, 2, 3, 4-Tetrahydroisoquinoline (reversible) | 1,2-Dehydrosalsolinol [extracellular] => 1,2-Dehydrosalsolinol [cytoplasm] | several | - | - | -
CE5643te: Peroxynitrite Diffusion, Cytosol | Peroxynitrite [cytoplasm] => Peroxynitrite [extracellular] | several | - | - | -
CE5643te_REV: Peroxynitrite Diffusion, Cytosol (reversible) | Peroxynitrite [extracellular] => Peroxynitrite [cytoplasm] | several | - | - | -
CE6031t: Transport of Androsterone Sulfate | Androsterone Sulfate [cytoplasm] => Androsterone Sulfate [extracellular] | several | - | - | -
CE6031t_REV: Transport of Androsterone Sulfate (reversible) | Androsterone Sulfate [extracellular] => Androsterone Sulfate [cytoplasm] | several | - | - | -
CE6205te_EXP_1: 5-Methoxytryptophol Transport, Cytosol | 5-Methoxytryptophol [cytoplasm] => 5-Methoxytryptophol [extracellular] | several | - | Slc22a8 | -
CE6205te_REV_EXP_1: 5-Methoxytryptophol Transport, Cytosol (reversible) | 5-Methoxytryptophol [extracellular] => 5-Methoxytryptophol [cytoplasm] | several | - | Slc22a8 | -
CE6205te_EXP_2: 5-Methoxytryptophol Transport, Cytosol | 5-Methoxytryptophol [cytoplasm] => 5-Methoxytryptophol [extracellular] | several | - | Slc22a6 | -
CE6205te_REV_EXP_2: 5-Methoxytryptophol Transport, Cytosol (reversible) | 5-Methoxytryptophol [extracellular] => 5-Methoxytryptophol [cytoplasm] | several | - | Slc22a6 | -
CE7082ATP: Transport of 15(S)-HEPE, Active Transport | 15(S)-(15R)-15-Hydroxyeicosa-5Z,8Z,11Z,13E,17Z-Pentaenoate [cytoplasm] + ATP [cytoplasm] + H2O [cytoplasm] => 15(S)-(15R)-15-Hydroxyeicosa-5Z,8Z,11Z,13E,17Z-Pentaenoate [extracellular] + ADP [cytoplasm] + H+ [cytoplasm] + Orthophosphate [cytoplasm] | several | - | - | -
CE7082UPKt: Transport of 15(S)-HEPE, Diffusion | 15(S)-(15R)-15-Hydroxyeicosa-5Z,8Z,11Z,13E,17Z-Pentaenoate [extracellular] => 15(S)-(15R)-15-Hydroxyeicosa-5Z,8Z,11Z,13E,17Z-Pentaenoate [cytoplasm] | several | - | - | -
CE7172ATP: Transport of 14, 15-DIHETE, Active Transport | 14,15-Dihete [cytoplasm] + ATP [cytoplasm] + H2O [cytoplasm] => 14,15-Dihete [extracellular] + ADP [cytoplasm] + H+ [cytoplasm] + Orthophosphate [cytoplasm] | several | - | - | -
CE7172UPKt: Transport of 14, 15-DIHETE, Diffusion | 14,15-Dihete [extracellular] => 14,15-Dihete [cytoplasm] | several | - | - | -
CHOLESTle_1: Hydrolysis of Cholesterol Ester by Cholesterol Esterase | 0.0001 Pooled cholesterol ester + H2O => 0.0001 Total fatty acid + Cholesterol + H+ | extracellular | - | Lipa | -
RTOTALt: RTOTAL transport | 0.0001 Total fatty acid [extracellular] => 0.0001 Total fatty acid [cytoplasm] | several | - | - | -
RTOTALt_REV: RTOTAL transport (reversible) | 0.0001 Total fatty acid [cytoplasm] => 0.0001 Total fatty acid [extracellular] | several | - | - | -
CHOLPtr: Transport of Choline Phosphate | Choline Phosphate [extracellular] => Choline Phosphate [cytoplasm] | several | - | - | -
CHOLPtr_REV: Transport of Choline Phosphate (reversible) | Choline Phosphate [cytoplasm] => Choline Phosphate [extracellular] | several | - | - | -
CITt2r: Citrate reversible transport via symport | Citrate [extracellular] + H+ [extracellular] => Citrate [cytoplasm] + H+ [cytoplasm] | several | - | - | -
CITt2r_REV: Citrate reversible transport via symport (reversible) | Citrate [cytoplasm] + H+ [cytoplasm] => Citrate [extracellular] + H+ [extracellular] | several | - | - | -
CITt4_1_EXP_1: Citrate transport via sodium symport | Citrate [extracellular] + Sodium [extracellular] => Citrate [cytoplasm] + Sodium [cytoplasm] | several | - | Slc25a1 | -
CITt4_2_REV: Citrate transport via sodium symport (reversible) | Citrate [cytoplasm] + 2 Sodium [cytoplasm] => Citrate [extracellular] + 2 Sodium [extracellular] | several | - | Slc13a2 | -
CITt4_1_EXP_2: Citrate transport via sodium symport | Citrate [extracellular] + Sodium [extracellular] => Citrate [cytoplasm] + Sodium [cytoplasm] | several | - | Slc13a5 | -
CITt4_4_REV: Citrate transport via sodium symport (reversible) | Citrate [cytoplasm] + 4 Sodium [cytoplasm] => Citrate [extracellular] + 4 Sodium [extracellular] | several | - | Slc13a5 | -
CITt4_2: Citrate transport via sodium symport | Citrate [extracellular] + 2 Sodium [extracellular] => Citrate [cytoplasm] + 2 Sodium [cytoplasm] | several | - | Slc13a2 | -
CITt4_3_EXP_1: Citrate transport via sodium symport (1:3) | Citrate [extracellular] + 3 Sodium [extracellular] => Citrate [cytoplasm] + 3 Sodium [cytoplasm] | several | - | Slc7a6 | -
CITt4_3_EXP_2: Citrate transport via sodium symport (1:3) | Citrate [extracellular] + 3 Sodium [extracellular] => Citrate [cytoplasm] + 3 Sodium [cytoplasm] | several | - | Slc13a3 | -
CITt4_4: Citrate transport via sodium symport | Citrate [extracellular] + 4 Sodium [extracellular] => Citrate [cytoplasm] + 4 Sodium [cytoplasm] | several | - | Slc13a5 | -
CLPNDt: Fatty acid transport via diffusion | Docosapentaenoic Acid [extracellular] => Docosapentaenoic Acid [cytoplasm] | several | - | - | -
CLPNDt_REV: Fatty acid transport via diffusion (reversible) | Docosapentaenoic Acid [cytoplasm] => Docosapentaenoic Acid [extracellular] | several | - | - | -
HMR_0367: HMR 0367 | ATP [cytoplasm] + Docosapentaenoic Acid [cytoplasm] + H2O [cytoplasm] => ADP [cytoplasm] + Docosapentaenoic Acid [extracellular] + H+ [cytoplasm] + Orthophosphate [cytoplasm] | several | - | Abca1 | -
COKEte: Transport of Cocaine | Cocaine [extracellular] => Cocaine [cytoplasm] | several | - | - | -
COKEte_REV: Transport of Cocaine (reversible) | Cocaine [cytoplasm] => Cocaine [extracellular] | several | - | - | -
CORTSNt: Extracellular Transport of Cortisone | Cortisone [cytoplasm] => Cortisone [extracellular] | several | - | - | -
CORTSNt_REV: Extracellular Transport of Cortisone (reversible) | Cortisone [extracellular] => Cortisone [cytoplasm] | several | - | - | -
COUMARINte: Xenobiotic transport | Coumarin [extracellular] => Coumarin [cytoplasm] | several | - | - | -
COUMARINte_REV: Xenobiotic transport (reversible) | Coumarin [cytoplasm] => Coumarin [extracellular] | several | - | - | -
COt: CO transporter via diffusion | Carbon Monoxide [cytoplasm] => Carbon Monoxide [extracellular] | several | - | - | -
COt_REV: CO transporter via diffusion (reversible) | Carbon Monoxide [extracellular] => Carbon Monoxide [cytoplasm] | several | - | - | -
CREATt4_2_r: CREATt4 LPAREN 2 RPAREN r | Creatine [extracellular] + 2 Sodium [extracellular] => Creatine [cytoplasm] + 2 Sodium [cytoplasm] | several | - | Slc6a8 | -
CREATt4_2_r_REV: CREATt4 LPAREN 2 RPAREN r (reversible) | Creatine [cytoplasm] + 2 Sodium [cytoplasm] => Creatine [extracellular] + 2 Sodium [extracellular] | several | - | Slc6a8 | -
r0942_REV: Neurotransmitter:Sodium Symporter (NSS) TCDB:2.A.22.3.4 (reversible) | Creatine [extracellular] => Creatine [cytoplasm] | several | - | Slc6a8 | -
r0942: Neurotransmitter:Sodium Symporter (NSS) TCDB:2.A.22.3.4 | Creatine [cytoplasm] => Creatine [extracellular] | several | - | Slc6a8 | -
CRMPte: Crmp hs transport | Ceramide 1-Phosphate [cytoplasm] => Ceramide 1-Phosphate [extracellular] | several | - | - | -
CRMPte_REV: Crmp hs transport (reversible) | Ceramide 1-Phosphate [extracellular] => Ceramide 1-Phosphate [cytoplasm] | several | - | - | -
CRTNtr: Transport of Creatinine | Creatinine [extracellular] => Creatinine [cytoplasm] | several | - | - | -
CRTNtr_REV: Transport of Creatinine (reversible) | Creatinine [cytoplasm] => Creatinine [extracellular] | several | - | - | -
HMR_9619_EXP_1: HMR 9619 | Creatinine [extracellular] + H+ [extracellular] => Creatinine [cytoplasm] + H+ [cytoplasm] | several | - | Slc47a1 | -
HMR_9619_EXP_2: HMR 9619 | Creatinine [extracellular] + H+ [extracellular] => Creatinine [cytoplasm] + H+ [cytoplasm] | several | - | Slc47a2 | -
CRTSLt: Cortisol transport | Cortisol [extracellular] => Cortisol [cytoplasm] | several | - | - | -
CRTSLt_REV: Cortisol transport (reversible) | Cortisol [cytoplasm] => Cortisol [extracellular] | several | - | - | -
CRTSTRNt: Corticosterone transport | Corticosterone [extracellular] => Corticosterone [cytoplasm] | several | - | - | -
CRTSTRNt_REV: Corticosterone transport (reversible) | Corticosterone [cytoplasm] => Corticosterone [extracellular] | several | - | - | -
CSNt: Cytosine transport via facilated diffusion | Cytosine [extracellular] => Cytosine [cytoplasm] | several | - | Slc29a2 | -
CSNt_REV: Cytosine transport via facilated diffusion (reversible) | Cytosine [cytoplasm] => Cytosine [extracellular] | several | - | Slc29a2 | -
CYANt: Cyanide transport via diffusion (extracellular to cytosol) | Hydrogen Cyanide [extracellular] => Hydrogen Cyanide [cytoplasm] | several | - | - | -
CYANt_REV: Cyanide transport via diffusion (extracellular to cytosol) (reversible) | Hydrogen Cyanide [cytoplasm] => Hydrogen Cyanide [extracellular] | several | - | - | -
CYSASNMETt_EXP_1: Transport of CysAsnMet, Extracellular | Cystyl-Asparaginyl-Methionine [extracellular] + H+ [extracellular] => Cystyl-Asparaginyl-Methionine [cytoplasm] + H+ [cytoplasm] | several | - | Slc15a1 | -
CYSASNMETt_REV_EXP_1: Transport of CysAsnMet, Extracellular (reversible) | Cystyl-Asparaginyl-Methionine [cytoplasm] + H+ [cytoplasm] => Cystyl-Asparaginyl-Methionine [extracellular] + H+ [extracellular] | several | - | Slc15a1 | -
CYSASNMETt_EXP_2: Transport of CysAsnMet, Extracellular | Cystyl-Asparaginyl-Methionine [extracellular] + H+ [extracellular] => Cystyl-Asparaginyl-Methionine [cytoplasm] + H+ [cytoplasm] | several | - | Slc15a2 | -
CYSASNMETt_REV_EXP_2: Transport of CysAsnMet, Extracellular (reversible) | Cystyl-Asparaginyl-Methionine [cytoplasm] + H+ [cytoplasm] => Cystyl-Asparaginyl-Methionine [extracellular] + H+ [extracellular] | several | - | Slc15a2 | -
CYSASPPHEt_EXP_1: Transport of CysAspPhe, Extracellular | Cystyl-Aspartyl-Phenylalanine [extracellular] + H+ [extracellular] => Cystyl-Aspartyl-Phenylalanine [cytoplasm] + H+ [cytoplasm] | several | - | Slc15a1 | -
CYSASPPHEt_REV_EXP_1: Transport of CysAspPhe, Extracellular (reversible) | Cystyl-Aspartyl-Phenylalanine [cytoplasm] + H+ [cytoplasm] => Cystyl-Aspartyl-Phenylalanine [extracellular] + H+ [extracellular] | several | - | Slc15a1 | -
CYSASPPHEt_EXP_2: Transport of CysAspPhe, Extracellular | Cystyl-Aspartyl-Phenylalanine [extracellular] + H+ [extracellular] => Cystyl-Aspartyl-Phenylalanine [cytoplasm] + H+ [cytoplasm] | several | - | Slc15a2 | -
CYSASPPHEt_REV_EXP_2: Transport of CysAspPhe, Extracellular (reversible) | Cystyl-Aspartyl-Phenylalanine [cytoplasm] + H+ [cytoplasm] => Cystyl-Aspartyl-Phenylalanine [extracellular] + H+ [extracellular] | several | - | Slc15a2 | -
CYSCYSt_EXP_1: Transport of CysCys, Extracellular | Cystyl-Cysteine [extracellular] + H+ [extracellular] => Cystyl-Cysteine [cytoplasm] + H+ [cytoplasm] | several | - | Slc15a1 | -
CYSCYSt_REV_EXP_1: Transport of CysCys, Extracellular (reversible) | Cystyl-Cysteine [cytoplasm] + H+ [cytoplasm] => Cystyl-Cysteine [extracellular] + H+ [extracellular] | several | - | Slc15a1 | -
CYSCYSt_EXP_2: Transport of CysCys, Extracellular | Cystyl-Cysteine [extracellular] + H+ [extracellular] => Cystyl-Cysteine [cytoplasm] + H+ [cytoplasm] | several | - | Slc15a2 | -
CYSCYSt_REV_EXP_2: Transport of CysCys, Extracellular (reversible) | Cystyl-Cysteine [cytoplasm] + H+ [cytoplasm] => Cystyl-Cysteine [extracellular] + H+ [extracellular] | several | - | Slc15a2 | -
CYSGLNMETt_EXP_1: Transport of CysGlnMet, Extracellular | Cystyl-Glutaminyl-Methionine [extracellular] + H+ [extracellular] => Cystyl-Glutaminyl-Methionine [cytoplasm] + H+ [cytoplasm] | several | - | Slc15a1 | -
CYSGLNMETt_REV_EXP_1: Transport of CysGlnMet, Extracellular (reversible) | Cystyl-Glutaminyl-Methionine [cytoplasm] + H+ [cytoplasm] => Cystyl-Glutaminyl-Methionine [extracellular] + H+ [extracellular] | several | - | Slc15a1 | -
CYSGLNMETt_EXP_2: Transport of CysGlnMet, Extracellular | Cystyl-Glutaminyl-Methionine [extracellular] + H+ [extracellular] => Cystyl-Glutaminyl-Methionine [cytoplasm] + H+ [cytoplasm] | several | - | Slc15a2 | -
CYSGLNMETt_REV_EXP_2: Transport of CysGlnMet, Extracellular (reversible) | Cystyl-Glutaminyl-Methionine [cytoplasm] + H+ [cytoplasm] => Cystyl-Glutaminyl-Methionine [extracellular] + H+ [extracellular] | several | - | Slc15a2 | -
CYSGLUHISt_EXP_1: Transport of CysGluHis, Extracellular | Cystyl-Glutamyl-Histidine [extracellular] + H+ [extracellular] => Cystyl-Glutamyl-Histidine [cytoplasm] + H+ [cytoplasm] | several | - | Slc15a1 | -
CYSGLUHISt_REV_EXP_1: Transport of CysGluHis, Extracellular (reversible) | Cystyl-Glutamyl-Histidine [cytoplasm] + H+ [cytoplasm] => Cystyl-Glutamyl-Histidine [extracellular] + H+ [extracellular] | several | - | Slc15a1 | -
CYSGLUHISt_EXP_2: Transport of CysGluHis, Extracellular | Cystyl-Glutamyl-Histidine [extracellular] + H+ [extracellular] => Cystyl-Glutamyl-Histidine [cytoplasm] + H+ [cytoplasm] | several | - | Slc15a2 | -
CYSGLUHISt_REV_EXP_2: Transport of CysGluHis, Extracellular (reversible) | Cystyl-Glutamyl-Histidine [cytoplasm] + H+ [cytoplasm] => Cystyl-Glutamyl-Histidine [extracellular] + H+ [extracellular] | several | - | Slc15a2 | -
CYSGLUTRPt_EXP_1: Transport of CysGluTrp, Extracellular | Cystyl-Glutamyl-Tryptophan [extracellular] + H+ [extracellular] => Cystyl-Glutamyl-Tryptophan [cytoplasm] + H+ [cytoplasm] | several | - | Slc15a1 | -
CYSGLUTRPt_REV_EXP_1: Transport of CysGluTrp, Extracellular (reversible) | Cystyl-Glutamyl-Tryptophan [cytoplasm] + H+ [cytoplasm] => Cystyl-Glutamyl-Tryptophan [extracellular] + H+ [extracellular] | several | - | Slc15a1 | -
CYSGLUTRPt_EXP_2: Transport of CysGluTrp, Extracellular | Cystyl-Glutamyl-Tryptophan [extracellular] + H+ [extracellular] => Cystyl-Glutamyl-Tryptophan [cytoplasm] + H+ [cytoplasm] | several | - | Slc15a2 | -
CYSGLUTRPt_REV_EXP_2: Transport of CysGluTrp, Extracellular (reversible) | Cystyl-Glutamyl-Tryptophan [cytoplasm] + H+ [cytoplasm] => Cystyl-Glutamyl-Tryptophan [extracellular] + H+ [extracellular] | several | - | Slc15a2 | -
CYSLEUTHRt_EXP_1: Transport of CysLeuThr, Extracellular | Cystyl-Leucyl-Threonine [extracellular] + H+ [extracellular] => Cystyl-Leucyl-Threonine [cytoplasm] + H+ [cytoplasm] | several | - | Slc15a1 | -
CYSLEUTHRt_REV_EXP_1: Transport of CysLeuThr, Extracellular (reversible) | Cystyl-Leucyl-Threonine [cytoplasm] + H+ [cytoplasm] => Cystyl-Leucyl-Threonine [extracellular] + H+ [extracellular] | several | - | Slc15a1 | -
CYSLEUTHRt_EXP_2: Transport of CysLeuThr, Extracellular | Cystyl-Leucyl-Threonine [extracellular] + H+ [extracellular] => Cystyl-Leucyl-Threonine [cytoplasm] + H+ [cytoplasm] | several | - | Slc15a2 | -
CYSLEUTHRt_REV_EXP_2: Transport of CysLeuThr, Extracellular (reversible) | Cystyl-Leucyl-Threonine [cytoplasm] + H+ [cytoplasm] => Cystyl-Leucyl-Threonine [extracellular] + H+ [extracellular] | several | - | Slc15a2 | -
CYSSERMETt_EXP_1: Transport of CysSerMet, Extracellular | Cystyl-Seryl-Methionine [extracellular] + H+ [extracellular] => Cystyl-Seryl-Methionine [cytoplasm] + H+ [cytoplasm] | several | - | Slc15a1 | -
CYSSERMETt_REV_EXP_1: Transport of CysSerMet, Extracellular (reversible) | Cystyl-Seryl-Methionine [cytoplasm] + H+ [cytoplasm] => Cystyl-Seryl-Methionine [extracellular] + H+ [extracellular] | several | - | Slc15a1 | -
CYSSERMETt_EXP_2: Transport of CysSerMet, Extracellular | Cystyl-Seryl-Methionine [extracellular] + H+ [extracellular] => Cystyl-Seryl-Methionine [cytoplasm] + H+ [cytoplasm] | several | - | Slc15a2 | -
CYSSERMETt_REV_EXP_2: Transport of CysSerMet, Extracellular (reversible) | Cystyl-Seryl-Methionine [cytoplasm] + H+ [cytoplasm] => Cystyl-Seryl-Methionine [extracellular] + H+ [extracellular] | several | - | Slc15a2 | -
CYSTYRASNt_EXP_1: Transport of CystyrAsn, Extracellular | Cystyl-Tyrosyl-Asparagine [extracellular] + H+ [extracellular] => Cystyl-Tyrosyl-Asparagine [cytoplasm] + H+ [cytoplasm] | several | - | Slc15a1 | -
CYSTYRASNt_REV_EXP_1: Transport of CystyrAsn, Extracellular (reversible) | Cystyl-Tyrosyl-Asparagine [cytoplasm] + H+ [cytoplasm] => Cystyl-Tyrosyl-Asparagine [extracellular] + H+ [extracellular] | several | - | Slc15a1 | -
CYSTYRASNt_EXP_2: Transport of CystyrAsn, Extracellular | Cystyl-Tyrosyl-Asparagine [extracellular] + H+ [extracellular] => Cystyl-Tyrosyl-Asparagine [cytoplasm] + H+ [cytoplasm] | several | - | Slc15a2 | -
CYSTYRASNt_REV_EXP_2: Transport of CystyrAsn, Extracellular (reversible) | Cystyl-Tyrosyl-Asparagine [cytoplasm] + H+ [cytoplasm] => Cystyl-Tyrosyl-Asparagine [extracellular] + H+ [extracellular] | several | - | Slc15a2 | -
CYST_Ltr: Transport of Cystine | L-Cystathionine [extracellular] => L-Cystathionine [cytoplasm] | several | - | - | -
CYST_Ltr_REV: Transport of Cystine (reversible) | L-Cystathionine [cytoplasm] => L-Cystathionine [extracellular] | several | - | - | -
CYTDt2: Cytidine transport in via proton symport | Cytidine [extracellular] + H+ [extracellular] => Cytidine [cytoplasm] + H+ [cytoplasm] | several | - | Slc28a3 | -
CYTDt2_REV: Cytidine transport in via proton symport (reversible) | Cytidine [cytoplasm] + H+ [cytoplasm] => Cytidine [extracellular] + H+ [extracellular] | several | - | Slc28a3 | -
CYTDt4_EXP_1: Cytidine transport in via sodium symport | Cytidine [extracellular] + Sodium [extracellular] => Cytidine [cytoplasm] + Sodium [cytoplasm] | several | - | Slc28a1 | -
CYTDt_REV_EXP_1: Cytidine facilated transport in cytosol (reversible) | Cytidine [cytoplasm] => Cytidine [extracellular] | several | - | Slc29a2 | -
CYTDt4_EXP_2: Cytidine transport in via sodium symport | Cytidine [extracellular] + Sodium [extracellular] => Cytidine [cytoplasm] + Sodium [cytoplasm] | several | - | Slc28a3 | -
CYTDt_REV_EXP_2: Cytidine facilated transport in cytosol (reversible) | Cytidine [cytoplasm] => Cytidine [extracellular] | several | - | Slc29a1 | -
CYTDt5: Cytidine transport (1:2 Na/cytd cotransport) | Cytidine [extracellular] + 2 Sodium [extracellular] => Cytidine [cytoplasm] + 2 Sodium [cytoplasm] | several | - | Slc28a3 | -
CYTDt_EXP_1: Cytidine facilated transport in cytosol | Cytidine [extracellular] => Cytidine [cytoplasm] | several | - | Slc29a2 | -
CYTDt_EXP_2: Cytidine facilated transport in cytosol | Cytidine [extracellular] => Cytidine [cytoplasm] | several | - | Slc29a1 | -
DADNt4: Deoxyadenosine transport via diffusion | 2-Deoxyadenosine [extracellular] => 2-Deoxyadenosine [cytoplasm] | several | - | Slc29a2 | -
DADNt4_REV: Deoxyadenosine transport via diffusion (reversible) | 2-Deoxyadenosine [cytoplasm] => 2-Deoxyadenosine [extracellular] | several | - | Slc29a2 | -
HMR_6363: HMR 6363 | 2-Deoxyadenosine [extracellular] + 2 Sodium [extracellular] => 2-Deoxyadenosine [cytoplasm] + 2 Sodium [cytoplasm] | several | - | Slc28a3 | -
r1043_EXP_1: Concentrative Nucleoside Transporter (CNT) TCDB:2.A.41.2.3 | 2-Deoxyadenosine [extracellular] + Sodium [extracellular] => 2-Deoxyadenosine [cytoplasm] + Sodium [cytoplasm] | several | - | Slc28a1 | -
r1043_EXP_2: Concentrative Nucleoside Transporter (CNT) TCDB:2.A.41.2.3 | 2-Deoxyadenosine [extracellular] + Sodium [extracellular] => 2-Deoxyadenosine [cytoplasm] + Sodium [cytoplasm] | several | - | Slc28a3 | -
DAGt: Diacylglycerol Transport | Diglyceride [extracellular] => Diglyceride [cytoplasm] | several | - | - | -
DAGt_REV: Diacylglycerol Transport (reversible) | Diglyceride [cytoplasm] => Diglyceride [extracellular] | several | - | - | -
DCA24Gte_EXP_1: Glucuronidated bile acid excretion (DCA-24g) | ATP [cytoplasm] + Deoxycholic acid-24glucuronide, CDA-24G [cytoplasm] + H2O [cytoplasm] => ADP [cytoplasm] + Deoxycholic acid-24glucuronide, CDA-24G [extracellular] + H+ [cytoplasm] + Orthophosphate [cytoplasm] | several | - | Abcc3 | -
DCA24Gte_EXP_2: Glucuronidated bile acid excretion (DCA-24g) | ATP [cytoplasm] + Deoxycholic acid-24glucuronide, CDA-24G [cytoplasm] + H2O [cytoplasm] => ADP [cytoplasm] + Deoxycholic acid-24glucuronide, CDA-24G [extracellular] + H+ [cytoplasm] + Orthophosphate [cytoplasm] | several | - | Abcb11 | -
DCA24Gte_EXP_3: Glucuronidated bile acid excretion (DCA-24g) | ATP [cytoplasm] + Deoxycholic acid-24glucuronide, CDA-24G [cytoplasm] + H2O [cytoplasm] => ADP [cytoplasm] + Deoxycholic acid-24glucuronide, CDA-24G [extracellular] + H+ [cytoplasm] + Orthophosphate [cytoplasm] | several | - | Abcc2 | -
DCA24Gte_EXP_4: Glucuronidated bile acid excretion (DCA-24g) | ATP [cytoplasm] + Deoxycholic acid-24glucuronide, CDA-24G [cytoplasm] + H2O [cytoplasm] => ADP [cytoplasm] + Deoxycholic acid-24glucuronide, CDA-24G [extracellular] + H+ [cytoplasm] + Orthophosphate [cytoplasm] | several | - | Abcg2 | -
DCA24Gtr: Glucuronidated Compound Transport (DCA-24g) | Deoxycholic acid-24glucuronide, CDA-24G [cytoplasm] => Deoxycholic acid-24glucuronide, CDA-24G [endoplasmic_reticulum] | several | - | - | -
DCA24Gtr_REV: Glucuronidated Compound Transport (DCA-24g) (reversible) | Deoxycholic acid-24glucuronide, CDA-24G [endoplasmic_reticulum] => Deoxycholic acid-24glucuronide, CDA-24G [cytoplasm] | several | - | - | -
DCA3Gte_EXP_1: Glucuronidated bile acid excretion (DCA-3G) | ATP [cytoplasm] + Deoxycholic acid-3glucuronide, CDA-3G [cytoplasm] + H2O [cytoplasm] => ADP [cytoplasm] + Deoxycholic acid-3glucuronide, CDA-3G [extracellular] + H+ [cytoplasm] + Orthophosphate [cytoplasm] | several | - | Abcc3 | -
DCA3Gte_EXP_2: Glucuronidated bile acid excretion (DCA-3G) | ATP [cytoplasm] + Deoxycholic acid-3glucuronide, CDA-3G [cytoplasm] + H2O [cytoplasm] => ADP [cytoplasm] + Deoxycholic acid-3glucuronide, CDA-3G [extracellular] + H+ [cytoplasm] + Orthophosphate [cytoplasm] | several | - | Abcb11 | -
DCA3Gte_EXP_3: Glucuronidated bile acid excretion (DCA-3G) | ATP [cytoplasm] + Deoxycholic acid-3glucuronide, CDA-3G [cytoplasm] + H2O [cytoplasm] => ADP [cytoplasm] + Deoxycholic acid-3glucuronide, CDA-3G [extracellular] + H+ [cytoplasm] + Orthophosphate [cytoplasm] | several | - | Abcc2 | -
DCA3Gte_EXP_4: Glucuronidated bile acid excretion (DCA-3G) | ATP [cytoplasm] + Deoxycholic acid-3glucuronide, CDA-3G [cytoplasm] + H2O [cytoplasm] => ADP [cytoplasm] + Deoxycholic acid-3glucuronide, CDA-3G [extracellular] + H+ [cytoplasm] + Orthophosphate [cytoplasm] | several | - | Abcg2 | -
DCA3Gtr: Glucuronidated Compound Transport (DCA-3G) | Deoxycholic acid-3glucuronide, CDA-3G [cytoplasm] => Deoxycholic acid-3glucuronide, CDA-3G [endoplasmic_reticulum] | several | - | - | -
DCA3Gtr_REV: Glucuronidated Compound Transport (DCA-3G) (reversible) | Deoxycholic acid-3glucuronide, CDA-3G [endoplasmic_reticulum] => Deoxycholic acid-3glucuronide, CDA-3G [cytoplasm] | several | - | - | -
DCMPtr: Transport of dCMP | Deoxycytidylic Acid [extracellular] => Deoxycytidylic Acid [cytoplasm] | several | - | - | -
DCMPtr_REV: Transport of dCMP (reversible) | Deoxycytidylic Acid [cytoplasm] => Deoxycytidylic Acid [extracellular] | several | - | - | -
DCSPTN1t: Fatty acid transport via diffusion | (4Z,7Z,10Z,13Z,16Z)-Docosa-4,7,10,13,16-Pentaenoic Acid [extracellular] => (4Z,7Z,10Z,13Z,16Z)-Docosa-4,7,10,13,16-Pentaenoic Acid [cytoplasm] | several | - | - | -
DCSPTN1t_REV: Fatty acid transport via diffusion (reversible) | (4Z,7Z,10Z,13Z,16Z)-Docosa-4,7,10,13,16-Pentaenoic Acid [cytoplasm] => (4Z,7Z,10Z,13Z,16Z)-Docosa-4,7,10,13,16-Pentaenoic Acid [extracellular] | several | - | - | -
HMR_0427: HMR 0427 | ATP [cytoplasm] + (4Z,7Z,10Z,13Z,16Z)-Docosa-4,7,10,13,16-Pentaenoic Acid [cytoplasm] + H2O [cytoplasm] => ADP [cytoplasm] + (4Z,7Z,10Z,13Z,16Z)-Docosa-4,7,10,13,16-Pentaenoic Acid [extracellular] + H+ [cytoplasm] + Orthophosphate [cytoplasm] | several | - | Abca1 | -
DCYTt: Deoxycytidine transport via diffusion | Deoxycytidine [extracellular] => Deoxycytidine [cytoplasm] | several | - | Slc29a2 | -
DCYTt_REV: Deoxycytidine transport via diffusion (reversible) | Deoxycytidine [cytoplasm] => Deoxycytidine [extracellular] | several | - | Slc29a2 | -
HMR_6364: HMR 6364 | Deoxycytidine [extracellular] + 2 Sodium [extracellular] => Deoxycytidine [cytoplasm] + 2 Sodium [cytoplasm] | several | - | Slc28a3 | -
r1044_EXP_1: Concentrative Nucleoside Transporter (CNT) TCDB:2.A.41.2.3 | Deoxycytidine [extracellular] + Sodium [extracellular] => Deoxycytidine [cytoplasm] + Sodium [cytoplasm] | several | - | Slc28a1 | -
r1044_EXP_2: Concentrative Nucleoside Transporter (CNT) TCDB:2.A.41.2.3 | Deoxycytidine [extracellular] + Sodium [extracellular] => Deoxycytidine [cytoplasm] + Sodium [cytoplasm] | several | - | Slc28a3 | -
DEBRISOQUINEt | Debrisoquine [extracellular] => Debrisoquine [cytoplasm] | several | - | Slc22a2 | -
DEBRISOQUINEt_REV: DEBRISOQUINEt (reversible) | Debrisoquine [cytoplasm] => Debrisoquine [extracellular] | several | - | Slc22a2 | -
DGCHOLte: Bile acid intracellular transport | Glycochenodeoxycholate [extracellular] => Glycochenodeoxycholate [cytoplasm] | several | - | - | -
DGCHOLte_REV: Bile acid intracellular transport (reversible) | Glycochenodeoxycholate [cytoplasm] => Glycochenodeoxycholate [extracellular] | several | - | - | -
r1498: Glycoside-Pentoside-Hexuronide (GPH):Cation Symporter TCDB:2.A.28.1.1 | Glycochenodeoxycholate [extracellular] + 2 Sodium [extracellular] => Glycochenodeoxycholate [cytoplasm] + 2 Sodium [cytoplasm] | several | - | Slc10a1 | -
r1026: ATP-binding Cassette (ABC) TCDB:3.A.1.201.2 | ATP [cytoplasm] + Glycochenodeoxycholate [cytoplasm] + H2O [cytoplasm] => ADP [cytoplasm] + Glycochenodeoxycholate [extracellular] + H+ [cytoplasm] + Orthophosphate [cytoplasm] | several | - | Abcb11 | -
DGSNt: Deoyguanosine transport via diffusion | Deoxyguanosine [extracellular] => Deoxyguanosine [cytoplasm] | several | - | Slc29a2 | -
DGSNt_REV: Deoyguanosine transport via diffusion (reversible) | Deoxyguanosine [cytoplasm] => Deoxyguanosine [extracellular] | several | - | Slc29a2 | -
HMR_6359: HMR 6359 | Deoxyguanosine [extracellular] + 2 Sodium [extracellular] => Deoxyguanosine [cytoplasm] + 2 Sodium [cytoplasm] | several | - | Slc28a3 | -
r1045_EXP_1: Concentrative Nucleoside Transporter (CNT) TCDB:2.A.41.2.4 | Deoxyguanosine [extracellular] + Sodium [extracellular] => Deoxyguanosine [cytoplasm] + Sodium [cytoplasm] | several | - | Slc28a2 | -
r1045_EXP_2: Concentrative Nucleoside Transporter (CNT) TCDB:2.A.41.2.4 | Deoxyguanosine [extracellular] + Sodium [extracellular] => Deoxyguanosine [cytoplasm] + Sodium [cytoplasm] | several | - | Slc28a3 | -
DHAAt1r_EXP_1: Dehydroascorbate transport (uniport) | Dehydroascorbide [extracellular] => Dehydroascorbide [cytoplasm] | several | - | Slc2a3 | -
DHAAt1r_REV_EXP_1: Dehydroascorbate transport (uniport) (reversible) | Dehydroascorbide [cytoplasm] => Dehydroascorbide [extracellular] | several | - | Slc2a3 | -
DHAAt1r_EXP_2: Dehydroascorbate transport (uniport) | Dehydroascorbide [extracellular] => Dehydroascorbide [cytoplasm] | several | - | Slc2a1 | -
DHAAt1r_REV_EXP_2: Dehydroascorbate transport (uniport) (reversible) | Dehydroascorbide [cytoplasm] => Dehydroascorbide [extracellular] | several | - | Slc2a1 | -
DHAAt1r_EXP_3: Dehydroascorbate transport (uniport) | Dehydroascorbide [extracellular] => Dehydroascorbide [cytoplasm] | several | - | Slc2a4 | -
DHAAt1r_REV_EXP_3: Dehydroascorbate transport (uniport) (reversible) | Dehydroascorbide [cytoplasm] => Dehydroascorbide [extracellular] | several | - | Slc2a4 | -
DHAPtr: Transport of Dihydroxyacetone Phosphate | Dihydroxyacetone Phosphate [extracellular] => Dihydroxyacetone Phosphate [cytoplasm] | several | - | - | -
DHAPtr_REV: Transport of Dihydroxyacetone Phosphate (reversible) | Dihydroxyacetone Phosphate [cytoplasm] => Dihydroxyacetone Phosphate [extracellular] | several | - | - | -
DHBPTt: Transport of 6,7-Dihydrobiopterin | 6,7-Dihydrobiopterin [cytoplasm] => 6,7-Dihydrobiopterin [extracellular] | several | - | - | -
DHBPTt_REV: Transport of 6,7-Dihydrobiopterin (reversible) | 6,7-Dihydrobiopterin [extracellular] => 6,7-Dihydrobiopterin [cytoplasm] | several | - | - | -
DHCHOLESTANATEATP_EXP_1: Transport of 3Alpha, 7Alpha-Dihydroxy-5Beta-Cholestanate, Active Transport | ATP [cytoplasm] + 3Alpha,7Alpha-Dihydroxy-5Beta-Cholestanate [cytoplasm] + H2O [cytoplasm] => ADP [cytoplasm] + 3Alpha,7Alpha-Dihydroxy-5Beta-Cholestanate [extracellular] + H+ [cytoplasm] + Orthophosphate [cytoplasm] | several | - | Abcb11 | -
DHCHOLESTANATEt_REV: Transport of 3Alpha, 7Alpha-Dihydroxy-5Beta-Cholestanate, Sodium Symport (reversible) | 3Alpha,7Alpha-Dihydroxy-5Beta-Cholestanate [extracellular] + Sodium [extracellular] => 3Alpha,7Alpha-Dihydroxy-5Beta-Cholestanate [cytoplasm] + Sodium [cytoplasm] | several | - | Slc10a1 | -
DHCHOLESTANATEATP_EXP_2: Transport of 3Alpha, 7Alpha-Dihydroxy-5Beta-Cholestanate, Active Transport | ATP [cytoplasm] + 3Alpha,7Alpha-Dihydroxy-5Beta-Cholestanate [cytoplasm] + H2O [cytoplasm] => ADP [cytoplasm] + 3Alpha,7Alpha-Dihydroxy-5Beta-Cholestanate [extracellular] + H+ [cytoplasm] + Orthophosphate [cytoplasm] | several | - | Abcc3 | -
DHCHOLESTANATEt: Transport of 3Alpha, 7Alpha-Dihydroxy-5Beta-Cholestanate, Sodium Symport | 3Alpha,7Alpha-Dihydroxy-5Beta-Cholestanate [cytoplasm] + Sodium [cytoplasm] => 3Alpha,7Alpha-Dihydroxy-5Beta-Cholestanate [extracellular] + Sodium [extracellular] | several | - | Slc10a1 | -
DINt: Deoxyinosine transport via diffusion | Deoxyinosine [extracellular] => Deoxyinosine [cytoplasm] | several | - | Slc29a2 | -
DINt_REV: Deoxyinosine transport via diffusion (reversible) | Deoxyinosine [cytoplasm] => Deoxyinosine [extracellular] | several | - | Slc29a2 | -
HMR_6365: HMR 6365 | Deoxyinosine [extracellular] + 2 Sodium [extracellular] => Deoxyinosine [cytoplasm] + 2 Sodium [cytoplasm] | several | - | Slc28a3 | -
r2449_EXP_1: Concentrative Nucleoside Transporter (CNT) TCDB:2.A.41.2.4 | Deoxyinosine [extracellular] + Sodium [extracellular] => Deoxyinosine [cytoplasm] + Sodium [cytoplasm] | several | - | Slc28a2 | -
r2449_EXP_2: Concentrative Nucleoside Transporter (CNT) TCDB:2.A.41.2.4 | Deoxyinosine [extracellular] + Sodium [extracellular] => Deoxyinosine [cytoplasm] + Sodium [cytoplasm] | several | - | Slc28a3 | -
DLNLCGt: Fatty acid transport via diffusion | Dihomo-Gamma-Linolenate [extracellular] => Dihomo-Gamma-Linolenate [cytoplasm] | several | - | Slc27a5 | -
DLNLCGt_REV: Fatty acid transport via diffusion (reversible) | Dihomo-Gamma-Linolenate [cytoplasm] => Dihomo-Gamma-Linolenate [extracellular] | several | - | Slc27a5 | -
r1525: ATP-binding Cassette (ABC) TCDB:3.A.1.211.1 | ATP [cytoplasm] + Dihomo-Gamma-Linolenate [cytoplasm] + H2O [cytoplasm] => ADP [cytoplasm] + Dihomo-Gamma-Linolenate [extracellular] + H+ [cytoplasm] + Orthophosphate [cytoplasm] | several | - | Abca1 | -
DMANTIPYRINEte: Xenobiotic transport | Demethylated Antipyrine [extracellular] => Demethylated Antipyrine [cytoplasm] | several | - | - | -
DMANTIPYRINEte_REV: Xenobiotic transport (reversible) | Demethylated Antipyrine [cytoplasm] => Demethylated Antipyrine [extracellular] | several | - | - | -
DMGLYtr: Transport of Dimethylglycine | N,N-Dimethylglycine [extracellular] => N,N-Dimethylglycine [cytoplasm] | several | - | - | -
DMGLYtr_REV: Transport of Dimethylglycine (reversible) | N,N-Dimethylglycine [cytoplasm] => N,N-Dimethylglycine [extracellular] | several | - | - | -
DMHPTCRNte: 2,6 dimethylheptanoyl carnitine transport | 2,6 Dimethylheptanoyl Carnitine [cytoplasm] => 2,6 Dimethylheptanoyl Carnitine [extracellular] | several | - | - | -
DMHPTCRNte_REV: 2,6 dimethylheptanoyl carnitine transport (reversible) | 2,6 Dimethylheptanoyl Carnitine [extracellular] => 2,6 Dimethylheptanoyl Carnitine [cytoplasm] | several | - | - | -
DODECANACt: Transport of Dodecanedioic Acid by FATP | ATP [cytoplasm] + Dodecanedioic Acid [cytoplasm] + H2O [cytoplasm] => ADP [cytoplasm] + Dodecanedioic Acid [extracellular] + H+ [cytoplasm] + Orthophosphate [cytoplasm] | several | - | - | -
DODECANACtd_REV: Transport of Dodecanedioic Acid by Diffusion (reversible) | Dodecanedioic Acid [extracellular] => Dodecanedioic Acid [cytoplasm] | several | - | - | -
DODECANACtd: Transport of Dodecanedioic Acid by Diffusion | Dodecanedioic Acid [cytoplasm] => Dodecanedioic Acid [extracellular] | several | - | - | -
DRIBt: Deoxyribose transport via diffusion | 2-Deoxy-D-Ribose [extracellular] => 2-Deoxy-D-Ribose [cytoplasm] | several | - | - | -
DRIBt_REV: Deoxyribose transport via diffusion (reversible) | 2-Deoxy-D-Ribose [cytoplasm] => 2-Deoxy-D-Ribose [extracellular] | several | - | - | -
DURIt: Deoxyuridine transport via diffusion | Deoxyuridine [extracellular] => Deoxyuridine [cytoplasm] | several | - | Slc29a2 | -
DURIt_REV: Deoxyuridine transport via diffusion (reversible) | Deoxyuridine [cytoplasm] => Deoxyuridine [extracellular] | several | - | Slc29a2 | -
HMR_6362: HMR 6362 | Deoxyuridine [extracellular] + 2 Sodium [extracellular] => Deoxyuridine [cytoplasm] + 2 Sodium [cytoplasm] | several | - | Slc28a3 | -
r2447_EXP_1: Concentrative Nucleoside Transporter (CNT) TCDB:2.A.41.2.3 | Deoxyuridine [extracellular] + Sodium [extracellular] => Deoxyuridine [cytoplasm] + Sodium [cytoplasm] | several | - | Slc28a1 | -
r2447_EXP_2: Concentrative Nucleoside Transporter (CNT) TCDB:2.A.41.2.3 | Deoxyuridine [extracellular] + Sodium [extracellular] => Deoxyuridine [cytoplasm] + Sodium [cytoplasm] | several | - | Slc28a3 | -
DXTRNt: Transport of Phosphorylase-Limit Dextrin | Phosphorylase-Limit Dextrin (Glycogenin-1,6{4[1,4-Glc], 4[1,4-Glc]}) [cytoplasm] => Phosphorylase-Limit Dextrin (Glycogenin-1,6{4[1,4-Glc], 4[1,4-Glc]}) [extracellular] | several | - | - | -
DXTRNt_REV: Transport of Phosphorylase-Limit Dextrin (reversible) | Phosphorylase-Limit Dextrin (Glycogenin-1,6{4[1,4-Glc], 4[1,4-Glc]}) [extracellular] => Phosphorylase-Limit Dextrin (Glycogenin-1,6{4[1,4-Glc], 4[1,4-Glc]}) [cytoplasm] | several | - | - | -
D_LACt2_EXP_1: D lactate transport via proton symport | H+ [extracellular] + (R)-Lactate [extracellular] => H+ [cytoplasm] + (R)-Lactate [cytoplasm] | several | - | Slc16a7 | -
D_LACt2_REV_EXP_1: D lactate transport via proton symport (reversible) | H+ [cytoplasm] + (R)-Lactate [cytoplasm] => H+ [extracellular] + (R)-Lactate [extracellular] | several | - | Slc16a7 | -
D_LACt2_EXP_2: D lactate transport via proton symport | H+ [extracellular] + (R)-Lactate [extracellular] => H+ [cytoplasm] + (R)-Lactate [cytoplasm] | several | - | Slc16a8 | -
D_LACt2_REV_EXP_2: D lactate transport via proton symport (reversible) | H+ [cytoplasm] + (R)-Lactate [cytoplasm] => H+ [extracellular] + (R)-Lactate [extracellular] | several | - | Slc16a8 | -
D_LACt2_EXP_3: D lactate transport via proton symport | H+ [extracellular] + (R)-Lactate [extracellular] => H+ [cytoplasm] + (R)-Lactate [cytoplasm] | several | - | Slc16a1 | -
D_LACt2_REV_EXP_3: D lactate transport via proton symport (reversible) | H+ [cytoplasm] + (R)-Lactate [cytoplasm] => H+ [extracellular] + (R)-Lactate [extracellular] | several | - | Slc16a1 | -
D_LACt2_EXP_4: D lactate transport via proton symport | H+ [extracellular] + (R)-Lactate [extracellular] => H+ [cytoplasm] + (R)-Lactate [cytoplasm] | several | - | Slc16a3 | -
D_LACt2_REV_EXP_4: D lactate transport via proton symport (reversible) | H+ [cytoplasm] + (R)-Lactate [cytoplasm] => H+ [extracellular] + (R)-Lactate [extracellular] | several | - | Slc16a3 | -
EAFLATOXINte: Xenobiotic transport | Aflatoxin B1 Exo-8,9-Epoxide [extracellular] => Aflatoxin B1 Exo-8,9-Epoxide [cytoplasm] | several | - | - | -
EAFLATOXINte_REV: Xenobiotic transport (reversible) | Aflatoxin B1 Exo-8,9-Epoxide [cytoplasm] => Aflatoxin B1 Exo-8,9-Epoxide [extracellular] | several | - | - | -
EBASTINEOHte: Xenobiotic transport | Hydroxylated Ebastine [extracellular] => Hydroxylated Ebastine [cytoplasm] | several | - | - | -
EBASTINEOHte_REV: Xenobiotic transport (reversible) | Hydroxylated Ebastine [cytoplasm] => Hydroxylated Ebastine [extracellular] | several | - | - | -
EBASTINEte: Xenobiotic transport | Ebastine [extracellular] => Ebastine [cytoplasm] | several | - | - | -
EBASTINEte_REV: Xenobiotic transport (reversible) | Ebastine [cytoplasm] => Ebastine [extracellular] | several | - | - | -
EGMEte: Transport of Succinic Semialdehyde, Extracellular Space | Ecgoninium Methyl Ester [cytoplasm] => Ecgoninium Methyl Ester [extracellular] | several | - | - | -
EGMEte_REV: Transport of Succinic Semialdehyde, Extracellular Space (reversible) | Ecgoninium Methyl Ester [extracellular] => Ecgoninium Methyl Ester [cytoplasm] | several | - | - | -
EICOSTETt: Fatty acid transport via diffusion | Omega-3-Arachidonic Acid [extracellular] => Omega-3-Arachidonic Acid [cytoplasm] | several | - | - | -
EICOSTETt_REV: Fatty acid transport via diffusion (reversible) | Omega-3-Arachidonic Acid [cytoplasm] => Omega-3-Arachidonic Acid [extracellular] | several | - | - | -
HMR_0359: HMR 0359 | ATP [cytoplasm] + Omega-3-Arachidonic Acid [cytoplasm] + H2O [cytoplasm] => ADP [cytoplasm] + Omega-3-Arachidonic Acid [extracellular] + H+ [cytoplasm] + Orthophosphate [cytoplasm] | several | - | Abca1 | -
ELAIDCRNtd: Transport of Elaidic Carnitine by Diffusion | Elaidic carnitine [cytoplasm] => Elaidic carnitine [extracellular] | several | - | - | -